Metabolic pathways - Cupriavidus cauae (part 3 of 9)
KEGG pathway ccax01100
Organism: Cupriavidus cauae (Prokaryotes > Bacteria > Betaproteobacteria > Cupriavidus)
The steps and any description are KEGG's general ones. This genome's genes are matched to them by orthology.

[Glyoxylate cycle (module M00012, complete in this genome)]
3) cis-Aconitate <=> Isocitrate. Reaction R01900 (acnA, acnB), as in step 2 of module M00009.
4) Isocitrate <=> Glyoxylate. Isocitrate <=> Succinate + Glyoxylate (R00479, EC 4.1.3.1). Catalysed by isocitrate/methylisocitrate lyase: aceA.
5) Acetyl-CoA + Glyoxylate <=> (S)-Malate. (S)-Malate + CoA <=> Acetyl-CoA + H2O + Glyoxylate (R00472, EC 2.3.3.9). Catalysed by malate synthase: aceB (KZ686_12510).
6) (S)-Malate <=> Oxaloacetate. Reaction R00342 (KZ686_14290), as in step 10 of module M00009.

[Threonine biosynthesis, aspartate => homoserine => threonine (module M00018, complete in this genome)]
1) L-Aspartate <=> 4-Phospho-L-aspartate. Reaction R00480 (KZ686_09370), as in step 1 of module M00016.
2) 4-Phospho-L-aspartate <=> L-Aspartate 4-semialdehyde. Reaction R02291 (asd), as in step 2 of module M00016.
3) L-Aspartate 4-semialdehyde <=> L-Homoserine. L-Homoserine + NAD+ <=> L-Aspartate 4-semialdehyde + NADH + H+ (R01773, EC 1.1.1.3). Catalysed by homoserine dehydrogenase: KZ686_12680. Alternatively: L-Homoserine + NADP+ <=> L-Aspartate 4-semialdehyde + NADPH + H+ (R01775, EC 1.1.1.3). Catalysed by homoserine dehydrogenase: KZ686_12680.
4) L-Homoserine <=> O-Phospho-L-homoserine. ATP + L-Homoserine <=> ADP + O-Phospho-L-homoserine (R01771, EC 2.7.1.39). Catalysed by homoserine kinase type II: KZ686_14645.
5) O-Phospho-L-homoserine <=> L-Threonine. O-Phospho-L-homoserine + H2O <=> L-Threonine + Orthophosphate (R01466, EC 4.2.3.1). Catalysed by threonine synthase: thrC (KZ686_12675), KZ686_17650.

[Nicotinate degradation, nicotinate => fumarate (module M00622, complete in this genome)]
1) Nicotinate <=> 6-Hydroxynicotinate. Nicotinate + H2O + 2 Ferricytochrome <=> 6-Hydroxynicotinate + 2 Ferrocytochrome + 2 H+ (R09473, EC 1.17.2.1). Catalysed by nicotinate dehydrogenase subunit A: KZ686_20195; nicotinate dehydrogenase subunit B: KZ686_20160, KZ686_20200.
2) 6-Hydroxynicotinate <=> 2,5-Dihydroxypyridine. 6-Hydroxynicotinate + NADH + Oxygen + H+ <=> 2,5-Dihydroxypyridine + NAD+ + CO2 + H2O (R08764, EC 1.14.13.114). Catalysed by 6-hydroxynicotinate 3-monooxygenase: KZ686_20190.
3) 2,5-Dihydroxypyridine <=> N-Formylmaleamic acid. 2,5-Dihydroxypyridine + Oxygen <=> N-Formylmaleamic acid (R09125, EC 1.13.11.9). Catalysed by 2,5-dihydroxypyridine 5,6-dioxygenase: KZ686_07225, KZ686_20175.
4) N-Formylmaleamic acid <=> Maleamate. N-Formylmaleamic acid + H2O <=> Maleamate + Formate (R09126, EC 3.5.1.106). Catalysed by N-formylmaleamate deformylase: KZ686_20180.
5) Maleamate <=> Maleic acid. Maleic acid + Ammonia <=> Maleamate + H2O (R03540, EC 3.5.1.107). Catalysed by maleamate amidohydrolase: KZ686_20170.
6) Maleic acid <=> Fumarate (R01087, EC 5.2.1.1). Catalysed by maleate isomerase: KZ686_20185.

[Pyrimidine deoxyribonucleotide biosynthesis, UDP => dTTP (module M00938, complete in this genome)]
1) UDP <=> dUDP. Reaction R02018 (KZ686_01185, KZ686_13295, KZ686_01180), as in step 7 of module M00053.
2) dUDP <=> dUTP. Reaction R02331 (ndk), as in step 8 of module M00053.
3) dUTP <=> dUMP. dUTP + H2O <=> dUMP + Diphosphate (R02100, EC 3.6.1.23). Catalysed by dUTP diphosphatase: dut (KZ686_00500).
4) dUMP <=> dTMP. dUMP + 5,10-Methylenetetrahydrofolate <=> Dihydrofolate + dTMP (R02101, EC 2.1.1.45). Catalysed by thymidylate synthase: KZ686_14410.
5) dTMP <=> dTDP. ATP + dTMP <=> ADP + dTDP (R02094, EC 2.7.4.9). Catalysed by dTMP kinase: tmk (KZ686_11045).
6) dTDP <=> dTTP. ATP + dTDP <=> ADP + dTTP (R02093, EC 2.7.4.6). Catalysed by nucleoside-diphosphate kinase: ndk.

[Adenine ribonucleotide degradation, AMP => Urate (module M00958, complete in this genome)]
1) AMP <=> IMP. Reaction R00181. No gene is listed for this step.
2) IMP <=> Inosine. IMP + H2O <=> Inosine + Orthophosphate (R01126, EC 3.1.3.5). Catalysed by 5'/3'-nucleotidase: surE (KZ686_13235).
3) From the substrate of step 1: AMP <=> Adenosine. AMP + H2O <=> Adenosine + Orthophosphate (R00183, EC 3.1.3.5). Catalysed by 5'/3'-nucleotidase: surE.
4) Adenosine <=> Inosine. Adenosine + H2O <=> Inosine + Ammonia (R01560, EC 3.5.4.4). Catalysed by purine-nucleoside/S-methyl-5'-thioadenosine phosphorylase / adenosine deaminase: pgeF (KZ686_10365).
5) Inosine <=> Hypoxanthine. Inosine + Orthophosphate <=> Hypoxanthine + alpha-D-Ribose 1-phosphate (R01863, EC 2.4.2.1). Catalysed by purine-nucleoside/S-methyl-5'-thioadenosine phosphorylase / adenosine deaminase: pgeF; purine/pyrimidine-nucleoside phosphorylase: KZ686_00560.
6) Hypoxanthine <=> Xanthine. Hypoxanthine + NAD+ + H2O <=> Xanthine + NADH + H+ (R01768, EC 1.17.1.4). Catalysed by xanthine dehydrogenase YagR molybdenum-binding subunit: KZ686_21700, KZ686_25280; xanthine dehydrogenase YagS FAD-binding subunit: KZ686_21705, KZ686_25275; xanthine dehydrogenase small subunit: xdhA (KZ686_08435); xanthine dehydrogenase large subunit: xdhB (KZ686_08430); xanthine dehydrogenase YagT iron-sulfur-binding subunit: KZ686_21710, KZ686_25270.
7) Xanthine <=> Urate. Xanthine + NAD+ + H2O <=> Urate + NADH + H+ (R02103, EC 1.17.1.4). Catalysed by xanthine dehydrogenase YagR molybdenum-binding subunit: KZ686_21700, KZ686_25280; xanthine dehydrogenase YagS FAD-binding subunit: KZ686_21705, KZ686_25275; xanthine dehydrogenase small subunit: xdhA; xanthine dehydrogenase large subunit: xdhB; xanthine dehydrogenase YagT iron-sulfur-binding subunit: KZ686_21710, KZ686_25270.

[Guanine ribonucleotide biosynthesis, IMP => GDP,GTP (module M00050, complete in this genome)]
1) IMP <=> Xanthosine 5'-phosphate. IMP + NAD+ + H2O <=> Xanthosine 5'-phosphate + NADH + H+ (R01130, EC 1.1.1.205). Catalysed by IMP dehydrogenase: guaB (KZ686_12220).
2) Xanthosine 5'-phosphate <=> GMP. ATP + Xanthosine 5'-phosphate + Ammonia <=> AMP + Diphosphate + GMP (R01230, EC 6.3.5.2). Catalysed by GMP synthase (glutamine-hydrolysing): guaA (KZ686_12210). Alternatively: ATP + Xanthosine 5'-phosphate + L-Glutamine + H2O <=> AMP + Diphosphate + GMP + L-Glutamate (R01231, EC 6.3.5.2). Catalysed by GMP synthase (glutamine-hydrolysing): guaA.
3) GMP <=> GDP. ATP + GMP <=> ADP + GDP (R00332, EC 2.7.4.8). Catalysed by guanylate kinase: gmk (KZ686_08210).
4) GDP <=> GTP. ATP + GDP <=> ADP + GTP (R00330, EC 2.7.4.6). Catalysed by nucleoside-diphosphate kinase: ndk.

[Pyrimidine ribonucleotide biosynthesis, UMP => UDP/UTP,CDP/CTP (module M00052, complete in this genome)]
1) UMP <=> UDP. ATP + UMP <=> ADP + UDP (R00158, EC 2.7.4.22). Catalysed by uridylate kinase: pyrH (KZ686_12330).
2) UDP <=> UTP. ATP + UDP <=> ADP + UTP (R00156, EC 2.7.4.6). Catalysed by nucleoside-diphosphate kinase: ndk.
3) UTP <=> CTP. ATP + UTP + Ammonia <=> ADP + Orthophosphate + CTP (R00571, EC 6.3.4.2). Catalysed by CTP synthase: KZ686_09195. Alternatively: ATP + UTP + L-Glutamine + H2O <=> ADP + Orthophosphate + CTP + L-Glutamate (R00573, EC 6.3.4.2). Catalysed by CTP synthase: KZ686_09195.
4) CTP <=> CDP. ATP + CDP <=> ADP + CTP (R00570, EC 2.7.4.6). Catalysed by nucleoside-diphosphate kinase: ndk.

[Tyrosine degradation, tyrosine => homogentisate (module M00044, complete in this genome)]
1) L-Tyrosine <=> 3-(4-Hydroxyphenyl)pyruvate. L-Tyrosine + 2-Oxoglutarate <=> 3-(4-Hydroxyphenyl)pyruvate + L-Glutamate (R00734, EC 2.6.1.57, 2.6.1.9). Catalysed by histidinol-phosphate aminotransferase: hisC; aromatic-amino-acid transaminase: KZ686_09050, KZ686_16135.
2) 3-(4-Hydroxyphenyl)pyruvate <=> Homogentisate. 3-(4-Hydroxyphenyl)pyruvate + Oxygen <=> Homogentisate + CO2 (R02521, EC 1.13.11.27). Catalysed by 4-hydroxyphenylpyruvate dioxygenase: hppD (KZ686_16145).
3) Homogentisate <=> 4-Maleylacetoacetate. Homogentisate + Oxygen <=> 4-Maleylacetoacetate (R02519, EC 1.13.11.5). Catalysed by homogentisate 1,2-dioxygenase: hmgA (KZ686_22355).
4) 4-Maleylacetoacetate <=> 4-Fumarylacetoacetate (R03181, EC 5.2.1.2). Catalysed by maleylacetoacetate isomerase: maiA (KZ686_05630), maiA (KZ686_23595).
5) 4-Fumarylacetoacetate <=> Acetoacetate + Fumarate. Acetoacetate + Fumarate <=> 4-Fumarylacetoacetate + H2O (R01364, EC 3.7.1.2). Catalysed by fumarylacetoacetase: fahA (KZ686_22360); fumarylacetoacetate (FAA) hydrolase: KZ686_04190.

[Histidine degradation, histidine => N-formiminoglutamate => glutamate (module M00045, complete in this genome)]
1) L-Histidine <=> Urocanate. L-Histidine <=> Urocanate + Ammonia (R01168, EC 4.3.1.3). Catalysed by histidine ammonia-lyase: hutH (KZ686_00340).
2) Urocanate <=> 4-Imidazolone-5-propanoate. 4-Imidazolone-5-propanoate <=> Urocanate + H2O (R02914, EC 4.2.1.49). Catalysed by urocanate hydratase: KZ686_00335.
3) 4-Imidazolone-5-propanoate <=> N-Formimino-L-glutamate. 4-Imidazolone-5-propanoate + H2O <=> N-Formimino-L-glutamate (R02288, EC 3.5.2.7). Catalysed by imidazolonepropionase: hutI (KZ686_00325).
4) N-Formimino-L-glutamate <=> N-Formyl-L-glutamate. N-Formimino-L-glutamate + H2O <=> N-Formyl-L-glutamate + Ammonia (R02286, EC 3.5.3.13). Catalysed by formimidoylglutamate deiminase: KZ686_00320.
5) N-Formyl-L-glutamate <=> L-Glutamate. N-Formyl-L-glutamate + H2O <=> Formate + L-Glutamate (R00525, EC 3.5.1.68). Catalysed by N-formylglutamate deformylase: hutG (KZ686_00315).

[NAD biosynthesis, aspartate => quinolinate => NAD (module M00115, complete in this genome)]
1) L-Aspartate <=> Iminoaspartate. L-Aspartate + Oxygen <=> Iminoaspartate + Hydrogen peroxide (R00481, EC 1.4.3.16). Catalysed by L-aspartate oxidase: nadB (KZ686_00435).
2) Iminoaspartate <=> Quinolinate. Quinolinate + 2 H2O + Orthophosphate <=> Iminoaspartate + Glycerone phosphate (R04292, EC 2.5.1.72). Catalysed by quinolinate synthase: nadA (KZ686_00445).
3) Quinolinate <=> Nicotinate D-ribonucleotide. Nicotinate D-ribonucleotide + Diphosphate + CO2 <=> Quinolinate + 5-Phospho-alpha-D-ribose 1-diphosphate (R03348, EC 2.4.2.19). Catalysed by nicotinate-nucleotide pyrophosphorylase (carboxylating): nadC (KZ686_00440).
4) Nicotinate D-ribonucleotide <=> Deamino-NAD+. ATP + Nicotinate D-ribonucleotide <=> Diphosphate + Deamino-NAD+ (R03005, EC 2.7.7.18). Catalysed by nicotinate-nucleotide adenylyltransferase: KZ686_08020.
5) Deamino-NAD+ <=> NAD+. ATP + Deamino-NAD+ + L-Glutamine + H2O <=> AMP + Diphosphate + NAD+ + L-Glutamate (R00257, EC 6.3.5.1). Catalysed by NAD+ synthase (glutamine-hydrolysing): KZ686_07460.

[Pantothenate biosynthesis, valine/L-aspartate => pantothenate (module M00119, complete in this genome)]
1) L-Valine <=> 3-Methyl-2-oxobutanoic acid. Reaction R01214 (KZ686_15355), as in step 5 of module M00019.
2) 3-Methyl-2-oxobutanoic acid <=> 2-Dehydropantoate. 5,10-Methylenetetrahydrofolate + 3-Methyl-2-oxobutanoic acid + H2O <=> Tetrahydrofolate + 2-Dehydropantoate (R01226, EC 2.1.2.11). Catalysed by 3-methyl-2-oxobutanoate hydroxymethyltransferase: panB (KZ686_00650).
3) 2-Dehydropantoate <=> (R)-Pantoate. (R)-Pantoate + NADP+ <=> 2-Dehydropantoate + NADPH + H+ (R02472, EC 1.1.1.169). Catalysed by 2-dehydropantoate 2-reductase: KZ686_22170.
4) New starting compound: L-Aspartate <=> beta-Alanine. L-Aspartate <=> beta-Alanine + CO2 (R00489, EC 4.1.1.11). Catalysed by aspartate 1-decarboxylase: KZ686_00865.
5) (R)-Pantoate + beta-Alanine <=> Pantothenate. ATP + (R)-Pantoate + beta-Alanine <=> AMP + Diphosphate + Pantothenate (R02473, EC 6.3.2.1). Catalysed by pantoate--beta-alanine ligase: panC (KZ686_06495).

[Pentose phosphate pathway, non-oxidative phase, fructose-6P => ribose-5P (module M00007, complete in this genome)]
1) D-Fructose 6-phosphate + D-Glyceraldehyde 3-phosphate <=> D-Erythrose 4-phosphate + D-Xylulose 5-phosphate (R01067, EC 2.2.1.1). Catalysed by transketolase: tkt (KZ686_00950).
2) D-Erythrose 4-phosphate + D-Fructose 6-phosphate <=> Sedoheptulose 7-phosphate + D-Glyceraldehyde 3-phosphate. Sedoheptulose 7-phosphate + D-Glyceraldehyde 3-phosphate <=> D-Erythrose 4-phosphate + D-Fructose 6-phosphate (R08575, EC 2.2.1.2). Catalysed by transaldolase: tal (KZ686_13080).
3) Sedoheptulose 7-phosphate + D-Glyceraldehyde 3-phosphate <=> D-Ribose 5-phosphate + D-Xylulose 5-phosphate (R01641, EC 2.2.1.1). Catalysed by transketolase: tkt.
4) D-Xylulose 5-phosphate <=> D-Ribulose 5-phosphate. D-Ribulose 5-phosphate <=> D-Xylulose 5-phosphate (R01529, EC 5.1.3.1). Catalysed by ribulose-phosphate 3-epimerase: rpe (KZ686_01555).
5) D-Ribulose 5-phosphate <=> D-Ribose 5-phosphate. D-Ribose 5-phosphate <=> D-Ribulose 5-phosphate (R01056, EC 5.3.1.6). Catalysed by ribose 5-phosphate isomerase A: rpiA (KZ686_13075).

[Coenzyme A biosynthesis, pantothenate => CoA (module M00120, complete in this genome)]
1) Pantothenate <=> D-4'-Phosphopantothenate. ATP + Pantothenate <=> ADP + D-4'-Phosphopantothenate (R03018, EC 2.7.1.33). Catalysed by type III pantothenate kinase: KZ686_04160.
2) D-4'-Phosphopantothenate <=> (R)-4'-Phosphopantothenoyl-L-cysteine. CTP + D-4'-Phosphopantothenate + L-Cysteine <=> CMP + Diphosphate + (R)-4'-Phosphopantothenoyl-L-cysteine (R04231, EC 6.3.2.5). Catalysed by phosphopantothenoylcysteine decarboxylase / phosphopantothenate---cysteine ligase: coaBC (KZ686_00495).
3) (R)-4'-Phosphopantothenoyl-L-cysteine <=> Pantetheine 4'-phosphate. (R)-4'-Phosphopantothenoyl-L-cysteine <=> Pantetheine 4'-phosphate + CO2 (R03269, EC 4.1.1.36). Catalysed by phosphopantothenoylcysteine decarboxylase / phosphopantothenate---cysteine ligase: coaBC.
4) Pantetheine 4'-phosphate <=> Dephospho-CoA. ATP + Pantetheine 4'-phosphate <=> Diphosphate + Dephospho-CoA (R03035, EC 2.7.7.3). Catalysed by pantetheine-phosphate adenylyltransferase: coaD (KZ686_05655).
5) Dephospho-CoA <=> CoA. ATP + Dephospho-CoA <=> ADP + CoA (R00130, EC 2.7.1.24). Catalysed by dephospho-CoA kinase: coaE (KZ686_01290).

[Biotin biosynthesis, pimeloyl-ACP/CoA => biotin (module M00123, complete in this genome)]
1) Pimeloyl-[acyl-carrier protein] <=> 8-Amino-7-oxononanoate. Pimeloyl-[acyl-carrier protein] + L-Alanine <=> 8-Amino-7-oxononanoate + Acyl-carrier protein + CO2 (R10124, EC 2.3.1.47). Catalysed by 8-amino-7-oxononanoate synthase: bioF (KZ686_04400).
2) New starting compound: Pimeloyl-CoA <=> 8-Amino-7-oxononanoate. Pimeloyl-CoA + L-Alanine <=> 8-Amino-7-oxononanoate + CoA + CO2 (R03210, EC 2.3.1.47). Catalysed by 8-amino-7-oxononanoate synthase: bioF.
3) 8-Amino-7-oxononanoate <=> 7,8-Diaminononanoate. S-Adenosyl-L-methionine + 8-Amino-7-oxononanoate <=> S-Adenosyl-4-methylthio-2-oxobutanoate + 7,8-Diaminononanoate (R03231, EC 2.6.1.62). Catalysed by adenosylmethionine---8-amino-7-oxononanoate aminotransferase: bioA (KZ686_04395).
4) 7,8-Diaminononanoate <=> Dethiobiotin. ATP + 7,8-Diaminononanoate + CO2 <=> ADP + Orthophosphate + Dethiobiotin (R03182, EC 6.3.3.3). Catalysed by dethiobiotin synthetase: bioD (KZ686_04405).
5) Dethiobiotin <=> Biotin. Dethiobiotin + Sulfur donor + 2 S-Adenosyl-L-methionine + 2 e- + 2 H+ <=> Biotin + 2 L-Methionine + 2 5'-Deoxyadenosine (R01078, EC 2.8.1.6). Catalysed by biotin synthase: bioB (KZ686_04410).

[Molybdenum cofactor biosynthesis, GTP => molybdenum cofactor (module M00880, complete in this genome)]
1) GTP <=> (8S)-3',8-Cyclo-7,8-dihydroguanosine 5'-triphosphate. GTP + S-Adenosyl-L-methionine + Reduced acceptor <=> (8S)-3',8-Cyclo-7,8-dihydroguanosine 5'-triphosphate + 5'-Deoxyadenosine + L-Methionine + Acceptor (R09394, EC 4.1.99.22). Catalysed by GTP 3',8-cyclase: moaA (KZ686_14085).
2) (8S)-3',8-Cyclo-7,8-dihydroguanosine 5'-triphosphate <=> Precursor Z. (8S)-3',8-Cyclo-7,8-dihydroguanosine 5'-triphosphate + H2O <=> Precursor Z + Diphosphate (R11372, EC 4.6.1.17). Catalysed by cyclic pyranopterin monophosphate synthase: moaC (KZ686_15395).
3) Precursor Z <=> Molybdopterin. Precursor Z + 2 Thiocarboxy-[sulfur-carrier protein] <=> Molybdopterin + 2 Sulfur-carrier protein (R09395, EC 2.8.1.12). Catalysed by molybdopterin synthase catalytic subunit: moaE (KZ686_12660).
4) Molybdopterin <=> Adenylated molybdopterin. ATP + Molybdopterin <=> Diphosphate + Adenylated molybdopterin (R09726, EC 2.7.7.75). Catalysed by molybdopterin adenylyltransferase: mog (KZ686_14430).
5) Adenylated molybdopterin <=> Molybdoenzyme molybdenum cofactor. Adenylated molybdopterin + Molybdate <=> Molybdoenzyme molybdenum cofactor + AMP + H2O (R09735, EC 2.10.1.1). Catalysed by molybdopterin molybdotransferase: KZ686_12670, KZ686_14095.

[Adenine ribonucleotide biosynthesis, IMP => ADP,ATP (module M00049, complete in this genome)]
1) IMP <=> N6-(1,2-Dicarboxyethyl)-AMP. GTP + IMP + L-Aspartate <=> GDP + Orthophosphate + N6-(1,2-Dicarboxyethyl)-AMP (R01135, EC 6.3.4.4). Catalysed by adenylosuccinate synthase: KZ686_13125.
2) N6-(1,2-Dicarboxyethyl)-AMP <=> AMP. N6-(1,2-Dicarboxyethyl)-AMP <=> Fumarate + AMP (R01083, EC 4.3.2.2). Catalysed by adenylosuccinate lyase: purB.
3) AMP <=> ADP. ATP + AMP <=> 2 ADP (R00127, EC 2.7.4.3). Catalysed by adenylate kinase: adk (KZ686_15125).
4) ADP <=> ATP. ATP + NDP <=> ADP + Nucleoside triphosphate (R00331, EC 2.7.4.6). Catalysed by nucleoside-diphosphate kinase: ndk.

[Entner-Doudoroff pathway, glucose-6P => glyceraldehyde-3P + pyruvate (module M00008, complete in this genome)]
1) beta-D-Glucose 6-phosphate <=> D-Glucono-1,5-lactone 6-phosphate. beta-D-Glucose 6-phosphate + NADP+ <=> D-Glucono-1,5-lactone 6-phosphate + NADPH + H+ (R02736, EC 1.1.1.363, 1.1.1.49). Catalysed by glucose-6-phosphate 1-dehydrogenase: zwf (KZ686_19710).
2) D-Glucono-1,5-lactone 6-phosphate <=> 6-Phospho-D-gluconate. D-Glucono-1,5-lactone 6-phosphate + H2O <=> 6-Phospho-D-gluconate (R02035, EC 3.1.1.31). Catalysed by 6-phosphogluconolactonase: pgl (KZ686_19705).
3) 6-Phospho-D-gluconate <=> 2-Dehydro-3-deoxy-6-phospho-D-gluconate. 6-Phospho-D-gluconate <=> 2-Dehydro-3-deoxy-6-phospho-D-gluconate + H2O (R02036, EC 4.2.1.12). Catalysed by phosphogluconate dehydratase: edd (KZ686_09165), edd (KZ686_19715).
4) 2-Dehydro-3-deoxy-6-phospho-D-gluconate <=> D-Glyceraldehyde 3-phosphate + Pyruvate (R05605, EC 4.1.2.14). Catalysed by 2-dehydro-3-deoxyphosphogluconate aldolase / (4S)-4-hydroxy-2-oxoglutarate aldolase: KZ686_16780.

[Glycine cleavage system (module M00621, complete in this genome)]
1) Glycine + Lipoylprotein <=> [Protein]-S8-aminomethyldihydrolipoyllysine + CO2 (R03425, EC 1.4.4.2). Catalysed by glycine cleavage system P protein (glycine dehydrogenase): gcvP (KZ686_03075).
2) [Protein]-S8-aminomethyldihydrolipoyllysine + Tetrahydrofolate <=> Dihydrolipoylprotein + 5,10-Methylenetetrahydrofolate + Ammonia (R04125, EC 2.1.2.10). Catalysed by glycine cleavage system T protein (aminomethyltransferase): gcvT (KZ686_03065).
3) Dihydrolipoylprotein <=> Lipoylprotein. Dihydrolipoylprotein + NAD+ <=> Lipoylprotein + NADH + H+ (R03815, EC 1.8.1.4). Catalysed by dihydrolipoyl dehydrogenase: lpdA, KZ686_21195.
4) From the substrate of step 2: Glycine + Tetrahydrofolate <=> Ammonia + 5,10-Methylenetetrahydrofolate. Glycine + Tetrahydrofolate + NAD+ <=> 5,10-Methylenetetrahydrofolate + Ammonia + CO2 + NADH + H+ (R01221, EC 1.4.1.27). Catalysed by glycine cleavage system P protein (glycine dehydrogenase): gcvP; dihydrolipoyl dehydrogenase: lpdA, KZ686_21195; glycine cleavage system T protein (aminomethyltransferase): gcvT; glycine cleavage system H protein: gcvH (KZ686_03070).

[Leucine biosynthesis, 2-oxoisovalerate => 2-oxoisocaproate (module M00432, complete in this genome)]
1) 3-Methyl-2-oxobutanoic acid + Acetyl-CoA <=> alpha-Isopropylmalate. alpha-Isopropylmalate + CoA <=> Acetyl-CoA + 3-Methyl-2-oxobutanoic acid + H2O (R01213, EC 2.3.3.13). Catalysed by 2-isopropylmalate synthase: KZ686_08560, leuA (KZ686_20380).
2) alpha-Isopropylmalate => (2R,3S)-3-Isopropylmalate. alpha-Isopropylmalate <=> 2-Isopropylmaleate + H2O (R03968, EC 4.2.1.33). Catalysed by 3-isopropylmalate/(R)-2-methylmalate dehydratase large subunit: leuC (KZ686_14240), leuC (KZ686_18680), KZ686_20300; 3-isopropylmalate/(R)-2-methylmalate dehydratase small subunit: leuD (KZ686_14235), leuD (KZ686_18675), KZ686_20295. Then: (2R,3S)-3-Isopropylmalate <=> 2-Isopropylmaleate + H2O (R04001, EC 4.2.1.33). Catalysed by 3-isopropylmalate/(R)-2-methylmalate dehydratase large subunit: leuC, KZ686_20300; 3-isopropylmalate/(R)-2-methylmalate dehydratase small subunit: leuD, KZ686_20295.
3) (2R,3S)-3-Isopropylmalate <=> 4-Methyl-2-oxopentanoate. (2R,3S)-3-Isopropylmalate + NAD+ <=> (2S)-2-Isopropyl-3-oxosuccinate + NADH + H+ (R04426, EC 1.1.1.85). Catalysed by 3-isopropylmalate dehydrogenase: leuB (KZ686_14230). Then: 4-Methyl-2-oxopentanoate + CO2 <=> (2S)-2-Isopropyl-3-oxosuccinate (R01652). Non-enzymatic.

[Fatty acid biosynthesis, initiation (module M00082, complete in this genome)]
1) Acetyl-CoA <=> Malonyl-CoA. ATP + Acetyl-CoA + HCO3- <=> ADP + Orthophosphate + Malonyl-CoA (R00742, EC 6.4.1.2). Catalysed by acetyl-CoA carboxylase, biotin carboxylase subunit: accC (KZ686_01085), KZ686_04750; acetyl-CoA carboxylase carboxyl transferase subunit alpha: KZ686_09360; acetyl-CoA carboxylase carboxyl transferase subunit beta: accD (KZ686_14190); acetyl-CoA carboxylase biotin carboxyl carrier protein: accB (KZ686_01080), KZ686_04755; acetyl-CoA/propionyl-CoA/long-chain acyl-CoA carboxylase, biotin carboxylase, biotin carboxyl carrier protein: KZ686_24180.
2) Malonyl-CoA <=> Malonyl-[acyl-carrier protein]. Malonyl-CoA + Acyl-carrier protein <=> CoA + Malonyl-[acyl-carrier protein] (R01626, EC 2.3.1.39). Catalysed by [acyl-carrier-protein] S-malonyltransferase: fabD (KZ686_14025).
3) From the substrate of step 1: Acetyl-CoA <=> Acetyl-[acyl-carrier protein]. Reaction R01624. No gene is listed for this step.
4) Acetyl-[acyl-carrier protein] + Malonyl-[acyl-carrier protein] <=> Acetoacetyl-[acp]. Reaction R04355 (KZ686_22375, fabF), as in step 1 of module M00083.
  Alternative to steps 3-4: Acetyl-CoA + Malonyl-[acyl-carrier protein] <=> Acetoacetyl-[acp]. Acetyl-CoA + Malonyl-[acyl-carrier protein] <=> Acetoacetyl-[acp] + CoA + CO2 (R10707, EC 2.3.1.180). Catalysed by 3-oxoacyl-[acyl-carrier-protein] synthase III: KZ686_14030.

[dTDP-L-Rha biosynthesis, Glc-1P => dTDP-L-Rha (module M00793, complete in this genome)]
1) D-Glucose 1-phosphate <=> dTDP-glucose. dTTP + D-Glucose 1-phosphate <=> Diphosphate + dTDP-glucose (R02328, EC 2.7.7.24). Catalysed by glucose-1-phosphate thymidylyltransferase: rfbA (KZ686_06705).
2) dTDP-glucose <=> dTDP-4-oxo-6-deoxy-D-glucose. dTDP-glucose <=> dTDP-4-oxo-6-deoxy-D-glucose + H2O (R06513, EC 4.2.1.46). Catalysed by dTDP-glucose 4,6-dehydratase: rfbB (KZ686_06695).
3) dTDP-4-oxo-6-deoxy-D-glucose <=> dTDP-4-dehydro-beta-L-rhamnose (R06514, EC 5.1.3.13). Catalysed by dTDP-4-dehydrorhamnose 3,5-epimerase: rfbC (KZ686_06710).
4) dTDP-4-dehydro-beta-L-rhamnose <=> dTDP-L-rhamnose. dTDP-L-rhamnose + NADP+ <=> dTDP-4-dehydro-beta-L-rhamnose + NADPH + H+ (R02777, EC 1.1.1.133). Catalysed by dTDP-4-dehydrorhamnose reductase: rfbD (KZ686_06700).

[Lipoic acid biosynthesis, plants and bacteria, octanoyl-ACP => dihydrolipoyl-E2/H (module M00881, complete in this genome)]
1) Octanoyl-[acp] <=> [Lipoyl-carrier protein E2]-N6-octanoyl-L-lysine. Octanoyl-[acp] + Lipoyl-carrier protein E2 <=> [Lipoyl-carrier protein E2]-N6-octanoyl-L-lysine + Acyl-carrier protein (R12427, EC 2.3.1.181). Catalysed by lipoyl(octanoyl) transferase: lipB (KZ686_04090).
2) [Lipoyl-carrier protein E2]-N6-octanoyl-L-lysine <=> Enzyme N6-(dihydrolipoyl)lysine. [Lipoyl-carrier protein E2]-N6-octanoyl-L-lysine + [Fe-S] cluster scaffold protein carrying a [4Fe-4S]2+ cluster + 2 S-Adenosyl-L-methionine + 2 Reduced [2Fe-2S] ferredoxin + 8 H+ <=> Enzyme N6-(dihydrolipoyl)lysine + [Fe-S] cluster scaffold protein + 2 Hydrogen sulfide + 4 Fe2+ + 2 L-Methionine + 2 5'-Deoxyadenosine + 2 Oxidized [2Fe-2S] ferredoxin (R12423, EC 2.8.1.8). Catalysed by lipoyl synthase: lipA (KZ686_04095).
3) From the substrate of step 1: Octanoyl-[acp] <=> [Glycine cleavage system H]-N6-octanoyl-L-lysine. Octanoyl-[acp] + Glycine cleavage system H <=> [Glycine cleavage system H]-N6-octanoyl-L-lysine + Acyl-carrier protein (R12428, EC 2.3.1.181). Catalysed by lipoyl(octanoyl) transferase: lipB.
4) [Glycine cleavage system H]-N6-octanoyl-L-lysine <=> Dihydrolipoylprotein. [Glycine cleavage system H]-N6-octanoyl-L-lysine + [Fe-S] cluster scaffold protein carrying a [4Fe-4S]2+ cluster + 2 S-Adenosyl-L-methionine + 2 Reduced [2Fe-2S] ferredoxin + 8 H+ <=> Dihydrolipoylprotein + [Fe-S] cluster scaffold protein + 2 Hydrogen sulfide + 4 Fe2+ + 2 L-Methionine + 2 5'-Deoxyadenosine + 2 Oxidized [2Fe-2S] ferredoxin (R12424, EC 2.8.1.8). Catalysed by lipoyl synthase: lipA.

[Guanine ribonucleotide degradation, GMP => Urate (module M00959, complete in this genome)]
1) GMP <=> Guanosine. GMP + H2O <=> Guanosine + Orthophosphate (R01227, EC 3.1.3.5). Catalysed by 5'/3'-nucleotidase: surE.
2) Guanosine <=> Guanine. Guanosine + Orthophosphate <=> Guanine + alpha-D-Ribose 1-phosphate (R02147, EC 2.4.2.1). Catalysed by purine-nucleoside/S-methyl-5'-thioadenosine phosphorylase / adenosine deaminase: pgeF; purine/pyrimidine-nucleoside phosphorylase: KZ686_00560.
3) Guanine <=> Xanthine. Guanine + H2O <=> Xanthine + Ammonia (R01676, EC 3.5.4.3). Catalysed by guanine deaminase: guaD (KZ686_08415).
4) Xanthine <=> Urate. Reaction R02103 (KZ686_21700, KZ686_25280, KZ686_21705, KZ686_25275, xdhA, xdhB, KZ686_21710, KZ686_25270), as in step 7 of module M00958.

[UDP-MurNAc biosynthesis, anhMurNAc => UDP-MurNAc (module M00996, complete in this genome)]
1) 1,6-Anhydro-N-acetyl-beta-muramate <=> N-Acetylmuramic acid 6-phosphate. ATP + 1,6-Anhydro-N-acetyl-beta-muramate + H2O <=> ADP + N-Acetylmuramic acid 6-phosphate (R12755, EC 2.7.1.170). Catalysed by anhydro-N-acetylmuramic acid kinase: KZ686_06250.
2) N-Acetylmuramic acid 6-phosphate <=> N-Acetylmuramate. N-Acetylmuramic acid 6-phosphate + H2O <=> N-Acetylmuramate + Orthophosphate (R11785, EC 3.1.3.105). Catalysed by N-acetyl-D-muramate 6-phosphate phosphatase: gph (KZ686_07720).
3) N-Acetylmuramate <=> N-Acetylmuramic acid alpha-1-phosphate. N-Acetylmuramate + ATP <=> N-Acetylmuramic acid alpha-1-phosphate + ADP (R11024, EC 2.7.1.221). Catalysed by N-acetylmuramate 1-kinase: KZ686_15585.
4) N-Acetylmuramic acid alpha-1-phosphate <=> UDP-N-acetylmuramate. N-Acetylmuramic acid alpha-1-phosphate + UTP <=> UDP-N-acetylmuramate + Diphosphate (R11025, EC 2.7.7.99). Catalysed by N-acetyl-alpha-D-muramate 1-phosphate uridylyltransferase: KZ686_15600.

[Serine biosynthesis, glycerate-3P => serine (module M00020, complete in this genome)]
1) 3-Phospho-D-glycerate <=> 3-Phosphonooxypyruvate. 3-Phospho-D-glycerate + NAD+ <=> 3-Phosphonooxypyruvate + NADH + H+ (R01513, EC 1.1.1.95). Catalysed by D-3-phosphoglycerate dehydrogenase / 2-oxoglutarate reductase: KZ686_03550, KZ686_11725, serA (KZ686_17235).
2) 3-Phosphonooxypyruvate <=> O-Phospho-L-serine. O-Phospho-L-serine + 2-Oxoglutarate <=> 3-Phosphonooxypyruvate + L-Glutamate (R04173, EC 2.6.1.52). Catalysed by phosphoserine aminotransferase: serC (KZ686_07745).
3) O-Phospho-L-serine <=> L-Serine. O-Phospho-L-serine + H2O <=> L-Serine + Orthophosphate (R00582, EC 3.1.3.3). Catalysed by phosphoserine phosphatase: serB (KZ686_10440).

[Phenylalanine biosynthesis, chorismate => phenylpyruvate => phenylalanine (module M00024, complete in this genome)]
1) Chorismate <=> Prephenate (R01715, EC 5.4.99.5). Catalysed by chorismate mutase / prephenate dehydratase: pheA (KZ686_07750).
2) Prephenate <=> Phenylpyruvate. Prephenate <=> Phenylpyruvate + H2O + CO2 (R01373, EC 4.2.1.51, 4.2.1.91). Catalysed by cyclohexadienyl dehydratase: KZ686_11435; chorismate mutase / prephenate dehydratase: pheA.
3) Phenylpyruvate <=> L-Phenylalanine. L-Phenylalanine + 2-Oxoglutarate <=> Phenylpyruvate + L-Glutamate (R00694, EC 2.6.1.57, 2.6.1.9). Catalysed by histidinol-phosphate aminotransferase: hisC; aromatic-amino-acid transaminase: KZ686_09050, KZ686_16135.

[Proline biosynthesis, glutamate => proline (module M00015, complete in this genome)]
1) L-Glutamate <=> L-Glutamyl 5-phosphate. ATP + L-Glutamate <=> ADP + L-Glutamyl 5-phosphate (R00239, EC 2.7.2.11). Catalysed by glutamate 5-kinase: proB (KZ686_01245).
2) L-Glutamyl 5-phosphate <=> L-Glutamate 5-semialdehyde. L-Glutamate 5-semialdehyde + Orthophosphate + NADP+ <=> L-Glutamyl 5-phosphate + NADPH + H+ (R03313, EC 1.2.1.41). Catalysed by glutamate-5-semialdehyde dehydrogenase: KZ686_00905.
3) L-Glutamate 5-semialdehyde <=> (S)-1-Pyrroline-5-carboxylate. L-Glutamate 5-semialdehyde <=> (S)-1-Pyrroline-5-carboxylate + H2O (R03314). Non-enzymatic.
4) (S)-1-Pyrroline-5-carboxylate <=> L-Proline. L-Proline + NADP+ <=> (S)-1-Pyrroline-5-carboxylate + NADPH + H+ (R01251, EC 1.5.1.2). Catalysed by pyrroline-5-carboxylate reductase: proC (KZ686_00750).

[UDP-Glc biosynthesis, Glc => UDP-Glc (module M00549, complete in this genome)]
1) alpha-D-Glucose <=> alpha-D-Glucose 6-phosphate. ATP + alpha-D-Glucose <=> ADP + alpha-D-Glucose 6-phosphate (R01786, EC 2.7.1.2). Catalysed by glucokinase: glk (KZ686_19700).
2) alpha-D-Glucose 6-phosphate <=> D-Glucose 1-phosphate. D-Glucose 1-phosphate <=> alpha-D-Glucose 6-phosphate (R00959, EC 5.4.2.2). Catalysed by phosphomannomutase / phosphoglucomutase: KZ686_06845.
3) D-Glucose 1-phosphate <=> UDP-glucose. UTP + D-Glucose 1-phosphate <=> Diphosphate + UDP-glucose (R00289, EC 2.7.7.9). Catalysed by UTP--glucose-1-phosphate uridylyltransferase: galU (KZ686_14670).

[Phosphatidylethanolamine (PE) biosynthesis, PA => PS => PE (module M00093, complete in this genome)]
1) Phosphatidate <=> CDP-diacylglycerol. CTP + Phosphatidate <=> Diphosphate + CDP-diacylglycerol (R01799, EC 2.7.7.41). Catalysed by phosphatidate cytidylyltransferase: KZ686_12315, KZ686_23825.
2) CDP-diacylglycerol <=> Phosphatidylserine. CDP-diacylglycerol + L-Serine <=> CMP + Phosphatidylserine (R01800, EC 2.7.8.8). Catalysed by CDP-diacylglycerol---serine O-phosphatidyltransferase: pssA (KZ686_08550), KZ686_21370.
3) Phosphatidylserine <=> Phosphatidylethanolamine. Phosphatidylserine <=> Phosphatidylethanolamine + CO2 (R02055, EC 4.1.1.65). Catalysed by phosphatidylserine decarboxylase: KZ686_08545.

[Arginine biosynthesis, ornithine => arginine (module M00844, complete in this genome)]
1) Carbamoyl phosphate + L-Ornithine <=> L-Citrulline. Carbamoyl phosphate + L-Ornithine <=> Orthophosphate + L-Citrulline (R01398, EC 2.1.3.3). Catalysed by ornithine carbamoyltransferase: argF (KZ686_00570).
2) L-Citrulline + L-Aspartate <=> N-(L-Arginino)succinate. ATP + L-Citrulline + L-Aspartate <=> AMP + Diphosphate + N-(L-Arginino)succinate (R01954, EC 6.3.4.5). Catalysed by argininosuccinate synthase: KZ686_00565.
3) N-(L-Arginino)succinate <=> L-Arginine + Fumarate. N-(L-Arginino)succinate <=> Fumarate + L-Arginine (R01086, EC 4.3.2.1). Catalysed by argininosuccinate lyase: argH (KZ686_06615), argH (KZ686_18665), KZ686_21450.
